# Cardiolipin Biosynthesis CL(i-13:0/a-17:0/i-19:0/i-14:0)[rac] (SMP0421284)

Organism: Mus musculus
Category: Metabolite Pathway / Metabolic

## Description
Cardiolipin (CL) is an important component of the inner mitochondrial membrane where it constitutes about 20% of the total lipid composition. It is essential for the optimal function of numerous enzymes that are involved in mitochondrial energy metabolism (Wikipedia). Cardiolipin biosynthesis occurs mainly in the mitochondria, but there also exists an alternative synthesis route for CDP-diacylglycerol that takes place in the endoplasmic reticulum. This second route may supplement this pathway. All membrane-localized enzymes are coloured dark green in the image. First, dihydroxyacetone phosphate (or glycerone phosphate) from glycolysis is used by the cytosolic enzyme glycerol-3-phosphate dehydrogenase [NAD(+)] to synthesize sn-glycerol 3-phosphate. Second, the mitochondrial outer membrane enzyme glycerol-3-phosphate acyltransferase esterifies an acyl-group to the sn-1 position of sn-glycerol 3-phosphate to form 1-acyl-sn-glycerol 3-phosphate (lysophosphatidic acid or LPA). Third, the enzyme 1-acyl-sn-glycerol-3-phosphate acyltransferase converts LPA into phosphatidic acid (PA or 1,2-diacyl-sn-glycerol 3-phosphate) by esterifying an acyl-group to the sn-2 position of the glycerol backbone. PA is then transferred to the inner mitochondrial membrane to continue cardiolipin synthesis. Fourth, magnesium-dependent phosphatidate cytidylyltransferase catalyzes the conversion of PA into CDP-diacylglycerol. Fifth, CDP-diacylglycerol--glycerol-3-phosphate 3-phosphatidyltransferase synthesizes phosphatidylglycerophosphate (PGP). Sixth, phosphatidylglycerophosphatase and protein-tyrosine phosphatase dephosphorylates PGP to form phosphatidylglycerol (PG). Last, cardiolipin synthase catalyzes the synthesis of cardiolipin by transferring a phosphatidyl group from a second CDP-diacylglycerol to PG. It requires a divalent metal cation cofactor.

## References
PMID 3027100, PMID 3755721, PMID 3015943, PMID 1721057, PMID 16682971, PMID 16141072